One subsystem of P1_H7 (Mvgnu/glyclact), a genome-scale metabolic model of an organism or community that the file does not name: 4 reactions and 3 genes.
The model file names no subsystems; reactions are grouped by the subsystem or pathway that their identifiers have in BiGG, VMH, KEGG or MetaCyc, so a group may be only a fragment of its pathway.

1. 6-phospho-beta-galactosidase
   H2O + Lactose-6-phosphate <-> D-Galactose 6-phosphate + Beta-D-Glucose  (cytosol)
   Genes: HAJMIJPP_02666

2. Alpha-D-Glucose 1-epimerase
   D-Glucose <-> Beta-D-Glucose  (cytosol)

3. Acetolactate decarboxylase, EC 4.1.1.5
   (S)-2-Acetolactate + H+ -> R Acetoin + CO2  (cytosol)
   Genes: HAJMIJPP_01315

4. Catechol oxygen 2 3-oxidoreductasedecyclizing
   Catechol + O2 -> 2-Hydroxymuconate semialdehyde  (cytosol)
   Genes: HAJMIJPP_01860

Genes: HAJMIJPP_02666, HAJMIJPP_01315, HAJMIJPP_01860

Subsystem: Carbohydrate Metabolism